pcm.v1 (emilpaulitz/PCM): Purine metabolism,Nucleotide metabolism,MetaCyc:adenosine nucleotides degradation I
Organism: Arabidopsis thaliana
4 reactions and 11 genes.

reaction | equation | compartment | EC | gene rule | PMID
R02719: xanthosine 5'-phosphate phosphohydrolase | H2O, water + Xanthosine 5'-phosphate => Orthophosphate + 2 H+, proton + Xanthosine | chloroplast | - | GRMZM2G044819_T01.CDS or GRMZM2G044819_T02.CDS or GRMZM2G044819_T03.CDS | -
R00181: AMP aminohydrolase | H2O, water + Adenosine 5-monophosphate + H+, proton => Ammonia + Inosine 5-Monophosphate | chloroplast | - | Potri.006G102000 or Potri.016G119300 or Potri.010G034800 | -
R01126: inosine 5'-monophosphate phosphohydrolase | H2O, water + Inosine 5-Monophosphate => Orthophosphate + Inosine | chloroplast | - | GRMZM2G044819_T01.CDS or GRMZM2G044819_T02.CDS or GRMZM2G044819_T03.CDS | -
R01770: inosine ribohydrolase | H2O, water + Inosine => D-Ribose + Hypoxanthine | chloroplast | - | Potri.007G144600 or Potri.013G028500 or Potri.010G027000 or Potri.008G197400 or Potri.008G197500 | -